Organism: Homo sapiens
Category: Metabolite Pathway / Metabolic

Description:
A triglyceride (TG, triacylglycerol, TAG, or triacylglyceride) is an ester derived from glycerol and three fatty acids. Triglycerides are the main constituents of body fat in humans and other animals, as well as vegetable fat. They are also present in the blood to enable the bidirectional transference of adipose fat and blood glucose from the liver, and are a major component of human skin oils. (Wikipedia) De novo biosynthesis of triglycerides is also known as the phosphatidic acid pathway, and it is mainly associated with the liver and adipose tissue. All membrane-localized enzymes are coloured dark green in the image. First, dihydroxyacetone phosphate (or glycerone phosphate) from glycolysis is used by the cytosolic enzyme glycerol-3-phosphate dehydrogenase [NAD(+)] to synthesize sn-glycerol 3-phosphate. Second, the mitochondrial outer membrane enzyme glycerol-3-phosphate acyltransferase esterifies an acyl-group to the sn-1 position of sn-glycerol 3-phosphate to form 1-acyl-sn-glycerol 3-phosphate (lysophosphatidic acid or LPA). The next three steps are localized to the endoplasmic reticulum membrane. The enzyme 1-acyl-sn-glycerol-3-phosphate acyltransferase converts LPA into phosphatidic acid (1,2-diacyl-sn-glycerol 3-phosphate) by esterifying an acyl-group to the sn-2 position of the glycerol backbone. Next, magnesium-dependent phosphatidate phosphatase catalyzes the conversion of phosphatidic acid into diacylglycerol. Last, the enzyme diacylglycerol O-acyltransferase synthesizes triacylglycerol from diacylglycerol and a fatty acyl-CoA.

Proteins:
Glycerol-3-phosphate acyltransferase 1, mitochondrial (GPAM, Q9HCL2); Glycerol-3-phosphate dehydrogenase [NAD(+)], cytoplasmic (GPD1, P21695); 1-acyl-sn-glycerol-3-phosphate acyltransferase alpha (AGPAT1, Q99943); Diacylglycerol O-acyltransferase 1 (DGAT1, O75907); Phosphatidate phosphatase LPIN1 (LPIN1, Q14693)

Metabolites:
Coenzyme A; DG(20:0/i-14:0/0:0); Dihydroxyacetone phosphate; Eicosanoyl-CoA; Glycerol 3-phosphate; Hydrogen Ion; Isotetradecanoyl-CoA; LPA(20:0/0:0); NAD; NADH; PA(20:0/i-14:0); Phosphate; Stearoyl-CoA; TG(20:0/i-14:0/18:0); Water

Reactions:
1. NADH + Dihydroxyacetone phosphate + Hydrogen Ion => NAD + Glycerol 3-phosphate; enzyme: Glycerol-3-phosphate dehydrogenase [NAD(+)], cytoplasmic (GPD1)
2. Eicosanoyl-CoA + Glycerol 3-phosphate => Coenzyme A + LPA(20:0/0:0); enzyme: Glycerol-3-phosphate acyltransferase 1, mitochondrial (GPAM)
3. LPA(20:0/0:0) + Isotetradecanoyl-CoA => Coenzyme A + PA(20:0/i-14:0); enzyme: 1-acyl-sn-glycerol-3-phosphate acyltransferase alpha (AGPAT1)
4. Water + PA(20:0/i-14:0) => DG(20:0/i-14:0/0:0) + Phosphate; enzyme: Phosphatidate phosphatase LPIN1 (LPIN1)
5. DG(20:0/i-14:0/0:0) + Stearoyl-CoA => Coenzyme A + TG(20:0/i-14:0/18:0); enzyme: Diacylglycerol O-acyltransferase 1 (DGAT1)

Linked pathways:
Glycolysis via Dihydroxyacetone phosphate

References:
PMID 18238778, PMID 21873652, PMID 16214399, PMID 8944226, PMID 24549054, PMID 7772607, PMID 14702039, PMID 17974005

Pathway: De Novo Triacylglycerol Biosynthesis TG(20:0/i-14:0/18:0) (SMP0034135, PW035037)